One subsystem of AGORA2 Bilophila wadsworthia ATCC 49260, a genome-scale metabolic model of Bilophila wadsworthia ATCC 49260, version 2.01: 10 reactions and 7 genes.

1. acyl-carrier protein synthase, EC 2.7.8.7
   apoprotein + Coenzyme A -> acyl carrier protein + proton + adenosine 3,5-bismonophosphate(4-)  (cytosol)
   Genes: T370_RS0117305
   MetaNetX MNXR81542

2. 3-methyl-2-oxobutanoate hydroxymethyltransferase, EC 2.1.2.11
   3-methyl-2-oxobutanoate + Water + 5,10-Methylenetetrahydrofolate -> 2-Dehydropantoate + 5,6,7,8-Tetrahydrofolate  (cytosol)
   Genes: T370_RS0119050
   MetaNetX MNXR3626

3. 2 dehydropantoate 2 reductase, EC 1.1.1.169
   2-Dehydropantoate + proton + Nicotinamide adenine dinucleotide phosphate - reduced <-> Nicotinamide adenine dinucleotide phosphate + (R)-Pantoate  (cytosol)
   Genes: T370_RS0107605
   MetaNetX MNXR1788

4. pantothenate synthase, EC 6.3.2.1
   beta-alanine + ATP + (R)-Pantoate -> AMP + proton + (R)-Pantothenate + Diphosphate  (cytosol)
   Genes: T370_RS0119055
   MetaNetX MNXR4088

5. Pantothenate Kinase, EC 2.7.1.33
   ATP + (R)-Pantothenate -> D-4-Phosphopantothenate + ADP + proton  (cytosol)
   Genes: T370_RS0118750
   Rhea 16376; KEGG R03018; MetaNetX MNXR103050

6. Phosphopantothenate-Cysteine Ligase, EC 6.3.2.-, 6.3.2.5
   D-4-Phosphopantothenate + ATP + L-cysteine -> N-((R)-4-Phosphopantothenoyl)-L-cysteine + AMP + proton + Diphosphate  (cytosol)
   Genes: T370_RS0122195
   Rhea 25159; KEGG R04230; MetaNetX MNXR103120

7. Phosphopantothenoylcysteine Decarboxylase, EC 4.1.1.36
   N-((R)-4-Phosphopantothenoyl)-L-cysteine + proton -> Carbon dioxide + Pantetheine 4-phosphate  (cytosol)
   Genes: T370_RS0122195 and T370_RS0122195
   Rhea 16796; KEGG R03269; MetaNetX MNXR103098

8. Phosphopantetheine Adenylyltransferase (Ec 2.7.7.3)
   ATP + proton + Pantetheine 4-phosphate -> Dephospho-CoA + Diphosphate  (cytosol)
   Genes: T370_RS0104715
   MetaNetX MNXR4514

9. Dephospho Coenzyme A Kinase, EC 2.7.1.24
   ATP + Dephospho-CoA -> ADP + Coenzyme A + proton  (cytosol)
   Rhea 18248; KEGG R00130; MetaNetX MNXR97762

10. (R)-4-Phosphopantothenate:L-Cysteine Ligase Ec:6.3.2.5
   D-4-Phosphopantothenate + CTP + L-cysteine -> N-((R)-4-Phosphopantothenoyl)-L-cysteine + CMP + proton + Diphosphate  (cytosol)
   Genes: T370_RS0122195
   MetaNetX MNXR4400

Genes: T370_RS0117305, T370_RS0107605, T370_RS0119050, T370_RS0119055, T370_RS0118750, T370_RS0122195, T370_RS0104715

Subsystem: CoA synthesis